Membrane Lipid Metabolism in an organism or community that the file does not name
Subsystem of iNRG857_1313 (pascalaldo/bigg_models_data), a genome-scale metabolic model of an organism or community that the file does not name. It holds 49 reactions and 15 genes.
The model file names no subsystems; reactions are grouped by the subsystem or pathway that their identifiers have in BiGG, VMH, KEGG or MetaCyc, so a group may be only a fragment of its pathway.

- Butanoyl-CoA + FAD ⇌ Crotonoyl-CoA + FADH2 in the cytosol. acyl-CoA dehydrogenase (butanoyl-CoA) (EC 1.3.3.6, 1.3.8.1, 1.3.8.7), encoded by NRG857_01220.
- (S)-3-Hydroxybutanoyl-CoA ⇌ Crotonoyl-CoA + H2O in the cytosol. 3-hydroxyacyl-CoA dehydratase (3-hydroxybutanoyl-CoA) (EC 4.2.1.150, 4.2.1.17, 4.2.1.55), encoded by NRG857_19200 or NRG857_11850.
- FAD + Hexanoyl-CoA (n-C6:0CoA) ⇌ FADH2 + trans-Hex-2-enoyl-CoA in the cytosol. acyl-CoA dehydrogenase (hexanoyl-CoA) (EC 1.3.99.3), encoded by NRG857_01220.
- (S)-3-Hydroxyhexanoyl-CoA ⇌ H2O + trans-Hex-2-enoyl-CoA in the cytosol. 3-hydroxyacyl-CoA dehydratase (3-hydroxyhexanoyl-CoA) (EC 4.2.1.17, 4.2.1.74), encoded by NRG857_19200 or NRG857_11850.
- FAD + Octanoyl-CoA (n-C8:0CoA) ⇌ FADH2 + trans-Oct-2-enoyl-CoA in the cytosol. acyl-CoA dehydrogenase (octanoyl-CoA) (EC 1.3.3.6, 1.3.8.7, 1.3.8.8), encoded by NRG857_01220.
- (S)-3-Hydroxyoctanoyl-CoA ⇌ H2O + trans-Oct-2-enoyl-CoA in the cytosol. 3-hydroxyacyl-CoA dehydratase (3-hydroxyoctanoyl-CoA) (EC 4.2.1.17, 4.2.1.74), encoded by NRG857_19200 or NRG857_11850.
- Decanoyl-CoA (n-C10:0CoA) + FAD ⇌ trans-Dec-2-enoyl-CoA + FADH2 in the cytosol. acyl-CoA dehydrogenase (decanoyl-CoA) (EC 1.3.99.3), encoded by NRG857_01220.
- (S)-3-Hydroxydecanoyl-CoA ⇌ trans-Dec-2-enoyl-CoA + H2O in the cytosol. 3-hydroxyacyl-CoA dehydratase (3-hydroxydecanoyl-CoA) (EC 4.2.1.17, 4.2.1.74), encoded by NRG857_19200 or NRG857_11850.
- Dodecanoyl-CoA (n-C12:0CoA) + FAD ⇌ trans-Dodec-2-enoyl-CoA + FADH2 in the cytosol. acyl-CoA dehydrogenase (dodecanoyl-CoA) (EC 1.3.3.6, 1.3.8.7, 1.3.8.8), encoded by NRG857_01220.
- (S)-3-Hydroxydodecanoyl-CoA ⇌ trans-Dodec-2-enoyl-CoA + H2O in the cytosol. 3-hydroxyacyl-CoA dehydratase (3-hydroxydodecanoyl-CoA) (EC 4.2.1.17, 4.2.1.74), encoded by NRG857_19200 or NRG857_11850.
- FAD + Tetradecanoyl-CoA (n-C14:0CoA) ⇌ FADH2 + trans-Tetradec-2-enoyl-CoA in the cytosol. acyl-CoA dehydrogenase (tetradecanoyl-CoA) (EC 1.3.3.6, 1.3.8.7, 1.3.8.8), encoded by NRG857_01220.
- Tetradecenoyl-CoA (n-C14:1CoA) ⇌ trans-Tetradec-2-enoyl-CoA in the cytosol. 3-cis-2-trans-enoyl-CoA isomerase (EC 5.3.3.8), encoded by NRG857_19200.
- (S)-3-Hydroxytetradecanoyl-CoA ⇌ H2O + trans-Tetradec-2-enoyl-CoA in the cytosol. 3-hydroxyacyl-CoA dehydratase (3-hydroxytetradecanoyl-CoA) (EC 4.2.1.17, 4.2.1.74), encoded by NRG857_19200 or NRG857_11850.
- FAD + Stearoyl-CoA (n-C18:0CoA) ⇌ FADH2 + trans-Octadec-2-enoyl-CoA in the cytosol. acyl-CoA dehydrogenase (octadecanoyl-CoA), encoded by NRG857_01220.
- Octadecenoyl-CoA (n-C18:1CoA) ⇌ trans-Octadec-2-enoyl-CoA in the cytosol. 3-cis-2-trans-enoyl-CoA isomerase (EC 5.3.3.8), encoded by NRG857_19200.
- (S)-3-Hydroxyoctadecanoyl-CoA ⇌ H2O + trans-Octadec-2-enoyl-CoA in the cytosol. 3-hydroxyacyl-CoA dehydratase (3-hydroxyoctadecanoyl-CoA) (EC 4.2.1.134, 4.2.1.17), encoded by NRG857_19200 or NRG857_11850.
- Hexadecenoyl-CoA (n-C16:1CoA) ⇌ trans-Hexadec-2-enoyl-CoA in the cytosol. 3-cis-2-trans-enoyl-CoA isomerase (EC 5.3.3.8), encoded by NRG857_19200.
- FAD + Palmitoyl-CoA (n-C16:0CoA) ⇌ FADH2 + trans-Hexadec-2-enoyl-CoA in the cytosol. acyl-CoA dehydrogenase (hexadecanoyl-CoA) (EC 1.3.3.6, 1.3.8.7, 1.3.8.8), encoded by NRG857_01220.
- (S)-3-Hydroxyhexadecanoyl-CoA ⇌ H2O + trans-Hexadec-2-enoyl-CoA in the cytosol. 3-hydroxyacyl-CoA dehydratase (3-hydroxyhexadecanoyl-CoA) (EC 4.2.1.17, 4.2.1.74), encoded by NRG857_19200 or NRG857_11850.
- 2 Acetyl-CoA ⇌ Acetoacetyl-CoA + CoA in the cytosol. acetyl-CoA C-acetyltransferase (EC 2.3.1.9), encoded by NRG857_11285 or NRG857_11855 or NRG857_19195.
- Acetoacetyl-CoA + H+ + NADH ⇌ (S)-3-Hydroxybutanoyl-CoA + NAD+ in the cytosol. 3-hydroxyacyl-CoA dehydrogenase (acetoacetyl-CoA) (EC 1.1.1.35), encoded by NRG857_19200 or NRG857_11850.
- (S)-3-Hydroxybutanoyl-CoA + NAD+ → Acetoacetyl-CoA + H+ + NADH in the cytosol. 3 hydroxyacyl CoA dehydrogenase acetoacetyl CoA (EC 1.1.1.35), encoded by NRG857_19200 or NRG857_11850.
- Acetyl-CoA + Butanoyl-CoA ⇌ 3-Oxohexanoyl-CoA + CoA in the cytosol. acetyl-CoA C-acyltransferase (butanoyl-CoA) (r) (EC 2.3.1.16, 2.3.1.9), encoded by NRG857_11855 or NRG857_19195.
- 3-Oxohexanoyl-CoA + H+ + NADH ⇌ (S)-3-Hydroxyhexanoyl-CoA + NAD+ in the cytosol. 3-hydroxyacyl-CoA dehydrogenase (3-oxohexanoyl-CoA) (EC 1.1.1.211, 1.1.1.35), encoded by NRG857_19200 or NRG857_11850.
- (S)-3-Hydroxyhexanoyl-CoA + NAD+ → 3-Oxohexanoyl-CoA + H+ + NADH in the cytosol. 3 hydroxyacyl CoA dehydrogenase 3 oxohexanoyl CoA (EC 1.1.1.211, 1.1.1.35), encoded by NRG857_19200 or NRG857_11850.
- Acetyl-CoA + Hexanoyl-CoA (n-C6:0CoA) ⇌ 3-Oxooctanoyl-CoA + CoA in the cytosol. acetyl-CoA C-acyltransferase (hexanoyl-CoA) (r) (EC 2.3.1.9), encoded by NRG857_11855 or NRG857_19195.
- 3-Oxooctanoyl-CoA + H+ + NADH ⇌ (S)-3-Hydroxyoctanoyl-CoA + NAD+ in the cytosol. 3-hydroxyacyl-CoA dehydrogenase (3-oxooctanoyl-CoA) (EC 1.1.1.211, 1.1.1.35), encoded by NRG857_19200 or NRG857_11850.
- (S)-3-Hydroxyoctanoyl-CoA + NAD+ → 3-Oxooctanoyl-CoA + H+ + NADH in the cytosol. 3 hydroxyacyl CoA dehydrogenase 3 oxooctanoyl CoA (EC 1.1.1.211, 1.1.1.35), encoded by NRG857_11850 or NRG857_19200.
- Acetyl-CoA + Octanoyl-CoA (n-C8:0CoA) ⇌ 3-Oxodecanoyl-CoA + CoA in the cytosol. acetyl-CoA C-acyltransferase (octanoyl-CoA) (r) (EC 2.3.1.16, 2.3.1.9), encoded by NRG857_11855 or NRG857_19195.
- 3-Oxodecanoyl-CoA + H+ + NADH ⇌ (S)-3-Hydroxydecanoyl-CoA + NAD+ in the cytosol. 3-hydroxyacyl-CoA dehydrogenase (3-oxodecanoyl-CoA) (EC 1.1.1.211, 1.1.1.35), encoded by NRG857_19200 or NRG857_11850.
- (S)-3-Hydroxydecanoyl-CoA + NAD+ → 3-Oxodecanoyl-CoA + H+ + NADH in the cytosol. 3 hydroxyacyl CoA dehydrogenase 3 oxodecanoyl CoA (EC 1.1.1.211, 1.1.1.35), encoded by NRG857_19200 or NRG857_11850.
- Acetyl-CoA + Decanoyl-CoA (n-C10:0CoA) ⇌ 3-Oxododecanoyl-CoA + CoA in the cytosol. acetyl-CoA C-acyltransferase (decanoyl-CoA) (r) (EC 2.3.1.9), encoded by NRG857_11855 or NRG857_19195.
- 3-Oxododecanoyl-CoA + H+ + NADH ⇌ (S)-3-Hydroxydodecanoyl-CoA + NAD+ in the cytosol. 3-hydroxyacyl-CoA dehydrogenase (3-oxododecanoyl-CoA) (EC 1.1.1.211, 1.1.1.35), encoded by NRG857_19200 or NRG857_11850.
- (S)-3-Hydroxydodecanoyl-CoA + NAD+ → 3-Oxododecanoyl-CoA + H+ + NADH in the cytosol. 3 hydroxyacyl CoA dehydrogenase 3 oxododecanoyl CoA (EC 1.1.1.211, 1.1.1.35), encoded by NRG857_19200 or NRG857_11850.
- Acetyl-CoA + Dodecanoyl-CoA (n-C12:0CoA) ⇌ 3-Oxotetradecanoyl-CoA + CoA in the cytosol. acetyl-CoA C-acyltransferase (dodecanoyl-CoA) (r) (EC 2.3.1.16, 2.3.1.9), encoded by NRG857_11855 or NRG857_19195.
- 3-Oxotetradecanoyl-CoA + H+ + NADH ⇌ (S)-3-Hydroxytetradecanoyl-CoA + NAD+ in the cytosol. 3-hydroxyacyl-CoA dehydrogenase (3-oxotetradecanoyl-CoA) (EC 1.1.1.211, 1.1.1.35), encoded by NRG857_19200 or NRG857_11850.
- (S)-3-Hydroxytetradecanoyl-CoA + NAD+ → 3-Oxotetradecanoyl-CoA + H+ + NADH in the cytosol. 3 hydroxyacyl CoA dehydrogenase 3 oxotetradecanoyl CoA (EC 1.1.1.211, 1.1.1.35), encoded by NRG857_19200 or NRG857_11850.
- Acetyl-CoA + Tetradecanoyl-CoA (n-C14:0CoA) ⇌ 3-Oxohexadecanoyl-CoA + CoA in the cytosol. acetyl-CoA C-acyltransferase (tetradecanoyl-CoA) (r) (EC 2.3.1.155, 2.3.1.16, 2.3.1.9), encoded by NRG857_11855 or NRG857_19195.
- 3-Oxohexadecanoyl-CoA + H+ + NADH ⇌ (S)-3-Hydroxyhexadecanoyl-CoA + NAD+ in the cytosol. 3-hydroxyacyl-CoA dehydrogenase (3-oxohexadecanoyl-CoA) (EC 1.1.1.211, 1.1.1.35), encoded by NRG857_19200 or NRG857_11850.
- (S)-3-Hydroxyhexadecanoyl-CoA + NAD+ → 3-Oxohexadecanoyl-CoA + H+ + NADH in the cytosol. 3 hydroxyacyl CoA dehydrogenase 3 oxohexadecanoyl CoA (EC 1.1.1.211, 1.1.1.35), encoded by NRG857_19200 or NRG857_11850.
- 3-Oxooctadecanoyl-CoA + CoA ⇌ Acetyl-CoA + Palmitoyl-CoA (n-C16:0CoA) in the cytosol. acetyl-CoA acyltransferase (hexadecanoyl-CoA), (r), encoded by NRG857_11855 or NRG857_19195.
- Acetyl-CoA + ATP + Bicarbonate → ADP + H+ + Malonyl-CoA + Phosphate in the cytosol. acetyl-CoA carboxylase (EC 6.4.1.2), encoded by NRG857_00945 and NRG857_11730 and NRG857_16110 and NRG857_16115.
- acyl carrier protein + Malonyl-CoA ⇌ CoA + Malonyl-[acyl-carrier protein] in the cytosol. Malonyl-CoA-ACP transacylase (EC 2.3.1.-, 2.3.1.0, 2.3.1.39), encoded by NRG857_05275 and NRG857_05265.
- Acetyl-ACP + H+ + Malonyl-[acyl-carrier protein] → acyl carrier protein + Acetoacetyl-ACP + CO2 in the cytosol. beta-ketoacyl-ACP synthase (EC 2.3.1.-, 2.3.1.179, 2.3.1.180), encoded by NRG857_11765 or NRG857_05280.
- acyl carrier protein + Acetyl-CoA ⇌ Acetyl-ACP + CoA in the cytosol. Acetyl-CoA ACP transacylase (EC 2.3.1.-, 2.3.1.179, 2.3.1.180), encoded by NRG857_05275 and NRG857_05260.
- Acetyl-CoA + H+ + Malonyl-[acyl-carrier protein] → Acetoacetyl-ACP + CO2 + CoA in the cytosol. beta-ketoacyl-ACP synthase (2) (EC 2.3.1.180), encoded by NRG857_05260.
- H+ + Malonyl-[acyl-carrier protein] → Acetyl-ACP + CO2 in the cytosol. Malonyl-ACP decarboxylase (EC 2.3.1, 4.1.1.87), encoded by NRG857_11765.
- 3-Oxooctadecanoyl-CoA + H+ + NADH ⇌ (S)-3-Hydroxyoctadecanoyl-CoA + NAD+ in the cytosol. 3-hydroxyacyl-CoA dehydrogenase (3-oxooctadecanoyl-CoA), peroxisomal (EC 1.1.1.35), encoded by NRG857_19200 or NRG857_11850.
- (S)-3-Hydroxyoctadecanoyl-CoA + NAD+ → 3-Oxooctadecanoyl-CoA + H+ + NADH in the cytosol. 3 hydroxyacyl CoA dehydrogenase 3 oxooctadecanoyl CoA (EC 1.1.1.35), encoded by NRG857_19200 or NRG857_11850.